Murein Recycling in an organism or community that the file does not name
Subsystem of bin53.fa_assembly.RAST.mdl (vicru93/Community-scale-metabolic-modelling-in-AD), a genome-scale metabolic model of an organism or community that the file does not name. It holds 6 reactions and 6 genes.
The model file names no subsystems; reactions are grouped by the subsystem or pathway that their identifiers have in BiGG, VMH, KEGG or MetaCyc, so a group may be only a fragment of its pathway.

- H2O + two disacharide linked murein units, tetrapeptide corsslinked tetrapeptide (A2pm->D-ala) (middle of chain) <=> two linked disacharide tetrapeptide murein units (uncrosslinked, middle of chain) in the cytosol. murein D,D-endopeptidase (murein4px4p) (periplasm), encoded by bin53.fa_assembly.RAST.CDS.3117_mRNA and bin53.fa_assembly.RAST.CDS.3117 and bin53.fa_assembly.RAST.CDS.1815_mRNA and bin53.fa_assembly.RAST.CDS.1815.
- H2O + N-Acetyl-D-glucosamine(anhydrous)N-Acetylmuramyl-tripeptide <=> L-alanine-D-glutamate-meso-2,6-diaminoheptanedioate + N-Acetyl-D-glucosamine(anhydrous)N-Acetylmuramic acid in the cytosol. N-Acetyl-D-glucosamine(anhydrous)N-Acetylmuramyl-tripeptide amidase, encoded by bin53.fa_assembly.RAST.CDS.664 and bin53.fa_assembly.RAST.CDS.664_mRNA.
- H2O + 1,6-anhydrous-N-Acetylmuramyl-tripeptide <=> L-alanine-D-glutamate-meso-2,6-diaminoheptanedioate + 1,6-anhydrous-N-Acetylmuramate in the cytosol. anhydrous-N-Acetylmuramyl-tripeptide amidase, encoded by bin53.fa_assembly.RAST.CDS.664 and bin53.fa_assembly.RAST.CDS.664_mRNA.
- H2O + 1,6-anhydrous-N-Acetylmuramyl-tetrapeptide <=> L-alanine-D-glutamate-meso-2,6-diaminoheptanedioate-D-alanine + 1,6-anhydrous-N-Acetylmuramate in the cytosol. anhydrous-N-Acetylmuramyl-tetrapeptide amidase, encoded by bin53.fa_assembly.RAST.CDS.664 and bin53.fa_assembly.RAST.CDS.664_mRNA.
- H2O + N-Acetyl-D-glucosamine(anhydrous)N-Acetylmuramyl-tetrapeptide <=> L-alanine-D-glutamate-meso-2,6-diaminoheptanedioate-D-alanine + N-Acetyl-D-glucosamine(anhydrous)N-Acetylmuramic acid in the cytosol. N-Acetyl-D-glucosamine(anhydrous)N-Acetylmuramyl-tetrapeptide amidase, encoded by bin53.fa_assembly.RAST.CDS.664 and bin53.fa_assembly.RAST.CDS.664_mRNA.
- H2O + three disacharide linked murein units (tetrapeptide crosslinked tetrapeptide (A2pm->D-ala) & tetrapeptide corsslinked tetrapeptide (A2pm->D-ala)) (middle of chain) <=> three disacharide linked murein units (tetrapeptide crosslinked tetrapeptide (A2pm->D-ala), one uncrosslinked tetrapaptide) (middle of chain) in the cytosol. murein D,D-endopeptidase (murein4px4px4p) (periplasm), encoded by bin53.fa_assembly.RAST.CDS.3117_mRNA and bin53.fa_assembly.RAST.CDS.3117 and bin53.fa_assembly.RAST.CDS.1815_mRNA and bin53.fa_assembly.RAST.CDS.1815.

Genes: bin53.fa_assembly.RAST.CDS.3117_mRNA, bin53.fa_assembly.RAST.CDS.3117, bin53.fa_assembly.RAST.CDS.1815_mRNA, bin53.fa_assembly.RAST.CDS.1815, bin53.fa_assembly.RAST.CDS.664, bin53.fa_assembly.RAST.CDS.664_mRNA